AGORA 1.03 Blautia producta DSM 2950: Lipopolysaccharide biosynthesis
Organism: Blautia producta DSM 2950
3 reactions and 4 genes.

- phosphate + Sucrose <-> D-Fructose + D-Glucose 1-phosphate in the cytosol. Glucosyltransferase IV, reversible, encoded by g.29565.CDS.157.
- Sedoheptulose 7-phosphate <-> D-Glycero-D-manno-heptose 7-phosphate in the cytosol. sedoheptulose 7-phosphate isomerase (reversible), encoded by g.29565.CDS.5656.
- dTDP-4-dehydro-6-deoxy-L-mannose(2-) + H+ + NADPH <-> dTDP-L-rhamnose + NADP+ in the cytosol. dTDP-4-dehydrorhamnose reductase, reversible, encoded by g.29565.CDS.3087 or g.29565.CDS.2378.